eco_Lim_v7 (matthewmoore1/Limonene-Project): Transport, Inner Membrane (part 1 of 2)
Organism: Escherichia coli str. K-12 substr. MG1655
321 reactions and 247 genes.
The model file names no subsystems; reactions are grouped by the subsystem or pathway that their identifiers have in BiGG, VMH, KEGG or MetaCyc, so a group may be only a fragment of its pathway.

reaction | equation | compartment | EC | gene rule | PMID
1,2 diacylglycerol transport via flipping (periplasm to cytoplasm, n-C12:0) | 1,2-Diacyl-sn-glycerol (didodecanoyl, n-C12:0) [periplasm] → 1,2-Diacyl-sn-glycerol (didodecanoyl, n-C12:0) [cytoplasm] | several | - | - | -
1,2 diacylglycerol transport via flipping (periplasm to cytoplasm, n-C14:0) | 1,2-Diacyl-sn-glycerol (ditetradecanoyl, n-C14:0) [periplasm] → 1,2-Diacyl-sn-glycerol (ditetradecanoyl, n-C14:0) [cytoplasm] | several | - | - | -
1,2 diacylglycerol transport via flipping (periplasm to cytoplasm, n-C14:1) | 1,2-Diacyl-sn-glycerol (ditetradec-7-enoyl, n-C14:1) [periplasm] → 1,2-Diacyl-sn-glycerol (ditetradec-7-enoyl, n-C14:1) [cytoplasm] | several | - | - | -
1,2 diacylglycerol transport via flipping (periplasm to cytoplasm, n-C16:0) | 1,2-Diacyl-sn-glycerol (dihexadecanoyl, n-C16:0) [periplasm] → 1,2-Diacyl-sn-glycerol (dihexadecanoyl, n-C16:0) [cytoplasm] | several | - | - | -
1,2 diacylglycerol transport via flipping (periplasm to cytoplasm, n-C16:1) | 1,2-Diacyl-sn-glycerol (dihexadec-9-enoyl, n-C16:1) [periplasm] → 1,2-Diacyl-sn-glycerol (dihexadec-9-enoyl, n-C16:1) [cytoplasm] | several | - | - | -
1,2 diacylglycerol transport via flipping (periplasm to cytoplasm, n-C18:0) | 1,2-Diacyl-sn-glycerol (dioctadecanoyl, n-C18:0) [periplasm] → 1,2-Diacyl-sn-glycerol (dioctadecanoyl, n-C18:0) [cytoplasm] | several | - | - | -
1,2 diacylglycerol transport via flipping (periplasm to cytoplasm, n-C18:1) | 1,2-Diacyl-sn-glycerol (dioctadec-11-enoyl, n-C18:1) [periplasm] → 1,2-Diacyl-sn-glycerol (dioctadec-11-enoyl, n-C18:1) [cytoplasm] | several | - | - | -
(R)-Propane-1,2-diol facilitated transport (periplasm) | (R)-Propane-1,2-diol [periplasm] ⇌ (R)-Propane-1,2-diol [cytoplasm] | several | - | - | -
(S)-Propane-1,2-diol facilitated transport (periplasm) | (S)-Propane-1,2-diol [periplasm] ⇌ (S)-Propane-1,2-diol [cytoplasm] | several | - | - | -
1,4-alpha-D-glucan transport via ABC system (periplasm) | 1,4-alpha-D-glucan [periplasm] + ATP [cytoplasm] + H2O [cytoplasm] → 1,4-alpha-D-glucan [cytoplasm] + ADP [cytoplasm] + H+ [cytoplasm] + Phosphate [cytoplasm] | several | - | malE and malF and malG and malK | -
2,3-diaminopropionate transport in via proton symport | 2,3-diaminopropionate [periplasm] + H+ [periplasm] → 2,3-diaminopropionate [cytoplasm] + H+ [cytoplasm] | several | - | - | -
2-Acyl-sn-glycero-3-phosphatidate (n-C12:0) transporter via facilitated diffusion (periplasm) | 2-dodecanoyl-sn-glycerol 3-phosphate [periplasm] → 2-dodecanoyl-sn-glycerol 3-phosphate [cytoplasm] | several | - | lplT | -
2-Acyl-sn-glycero-3-phosphatidate (n-C14:0) transporter via facilitated diffusion (periplasm) | 2-tetradecanoyl-sn-glycerol 3-phosphate [periplasm] → 2-tetradecanoyl-sn-glycerol 3-phosphate [cytoplasm] | several | - | lplT | -
2-Acyl-sn-glycero-3-phosphatidate (n-C14:1) transporter via facilitated diffusion (periplasm) | 2-tetradec-7-enoyl-sn-glycerol 3-phosphate [periplasm] → 2-tetradec-7-enoyl-sn-glycerol 3-phosphate [cytoplasm] | several | - | lplT | -
2-Acyl-sn-glycero-3-phosphatidate (n-C16:0) transporter via facilitated diffusion (periplasm) | 2-hexadecanoyl-sn-glycerol 3-phosphate [periplasm] → 2-hexadecanoyl-sn-glycerol 3-phosphate [cytoplasm] | several | - | lplT | -
2-Acyl-sn-glycero-3-phosphatidate (n-C16:1) transporter via facilitated diffusion (periplasm) | 2-hexadec-9-enoyl-sn-glycerol 3-phosphate [periplasm] → 2-hexadec-9-enoyl-sn-glycerol 3-phosphate [cytoplasm] | several | - | lplT | -
2-Acyl-sn-glycero-3-phosphatidate (n-C18:0) transporter via facilitated diffusion (periplasm) | 2-octadecanoyl-sn-glycerol 3-phosphate [periplasm] → 2-octadecanoyl-sn-glycerol 3-phosphate [cytoplasm] | several | - | lplT | -
2-Acyl-sn-glycero-3-phosphatidate (n-C18:1) transporter via facilitated diffusion (periplasm) | 2-octadec-11-enoyl-sn-glycerol 3-phosphate [periplasm] → 2-octadec-11-enoyl-sn-glycerol 3-phosphate [cytoplasm] | several | - | lplT | -
2-Acyl-sn-glycero-3-phosphoethanolamine (n-C12:0) transporter via facilitated diffusion (periplasm) | 2-Acyl-sn-glycero-3-phosphoethanolamine (n-C12:0) [periplasm] → 2-Acyl-sn-glycero-3-phosphoethanolamine (n-C12:0) [cytoplasm] | several | - | lplT | -
2-Acyl-sn-glycero-3-phosphoethanolamine (n-C14:0) transporter via facilitated diffusion (periplasm) | 2-Acyl-sn-glycero-3-phosphoethanolamine (n-C14:0) [periplasm] → 2-Acyl-sn-glycero-3-phosphoethanolamine (n-C14:0) [cytoplasm] | several | - | lplT | -
2-Acyl-sn-glycero-3-phosphoethanolamine (n-C14:1) transporter via facilitated diffusion (periplasm) | 2-Acyl-sn-glycero-3-phosphoethanolamine (n-C14:1) [periplasm] → 2-Acyl-sn-glycero-3-phosphoethanolamine (n-C14:1) [cytoplasm] | several | - | lplT | -
2-Acyl-sn-glycero-3-phosphoethanolamine (n-C16:0) transporter via facilitated diffusion (periplasm) | 2-Acyl-sn-glycero-3-phosphoethanolamine (n-C16:0) [periplasm] → 2-Acyl-sn-glycero-3-phosphoethanolamine (n-C16:0) [cytoplasm] | several | - | lplT | -
2-Acyl-sn-glycero-3-phosphoethanolamine (n-C16:1) transporter via facilitated diffusion (periplasm) | 2-Acyl-sn-glycero-3-phosphoethanolamine (n-C16:1) [periplasm] → 2-Acyl-sn-glycero-3-phosphoethanolamine (n-C16:1) [cytoplasm] | several | - | lplT | -
2-Acyl-sn-glycero-3-phosphoethanolamine (n-C18:0) transporter via facilitated diffusion (periplasm) | 2-Acyl-sn-glycero-3-phosphoethanolamine (n-C18:0) [periplasm] → 2-Acyl-sn-glycero-3-phosphoethanolamine (n-C18:0) [cytoplasm] | several | - | lplT | -
2-Acyl-sn-glycero-3-phosphoethanolamine (n-C18:1) transporter via facilitated diffusion (periplasm) | 2-Acyl-sn-glycero-3-phosphoethanolamine (n-C18:1) [periplasm] → 2-Acyl-sn-glycero-3-phosphoethanolamine (n-C18:1) [cytoplasm] | several | - | lplT | -
2-Acyl-sn-glycero-3-phosphoglycerol (n-C12:0) transporter via facilitated diffusion (periplasm) | 2-Acyl-sn-glycero-3-phosphoglycerol (n-C12:0) [periplasm] → 2-Acyl-sn-glycero-3-phosphoglycerol (n-C12:0) [cytoplasm] | several | - | lplT | -
2-Acyl-sn-glycero-3-phosphoglycerol (n-C14:0) transporter via facilitated diffusion (periplasm) | 2-Acyl-sn-glycero-3-phosphoglycerol (n-C14:0) [periplasm] → 2-Acyl-sn-glycero-3-phosphoglycerol (n-C14:0) [cytoplasm] | several | - | lplT | -
2-Acyl-sn-glycero-3-phosphoglycerol (n-C14:1) transporter via facilitated diffusion (periplasm) | 2-Acyl-sn-glycero-3-phosphoglycerol (n-C14:1) [periplasm] → 2-Acyl-sn-glycero-3-phosphoglycerol (n-C14:1) [cytoplasm] | several | - | lplT | -
2-Acyl-sn-glycero-3-phosphoglycerol (n-C16:0) transporter via facilitated diffusion (periplasm) | 2-Acyl-sn-glycero-3-phosphoglycerol (n-C16:0) [periplasm] → 2-Acyl-sn-glycero-3-phosphoglycerol (n-C16:0) [cytoplasm] | several | - | lplT | -
2-Acyl-sn-glycero-3-phosphoglycerol (n-C16:1) transporter via facilitated diffusion (periplasm) | 2-Acyl-sn-glycero-3-phosphoglycerol (n-C16:1) [periplasm] → 2-Acyl-sn-glycero-3-phosphoglycerol (n-C16:1) [cytoplasm] | several | - | lplT | -
2-Acyl-sn-glycero-3-phosphoglycerol (n-C18:0) transporter via facilitated diffusion (periplasm) | 2-Acyl-sn-glycero-3-phosphoglycerol (n-C18:0) [periplasm] → 2-Acyl-sn-glycero-3-phosphoglycerol (n-C18:0) [cytoplasm] | several | - | lplT | -
2-Acyl-sn-glycero-3-phosphoglycerol (n-C18:1) transporter via facilitated diffusion (periplasm) | 2-Acyl-sn-glycero-3-phosphoglycerol (n-C18:1) [periplasm] → 2-Acyl-sn-glycero-3-phosphoglycerol (n-C18:1) [cytoplasm] | several | - | lplT | -
3-hydroxypropionate transport via proton symport (periplasm) | 3-Hydroxypropanoate [cytoplasm] + H+ [cytoplasm] → 3-Hydroxypropanoate [periplasm] + H+ [periplasm] | several | - | - | -
5-Dehydro-D-gluconate transport via proton symport, reversible (periplasm) | 5-Dehydro-D-gluconate [periplasm] + H+ [periplasm] ⇌ 5-Dehydro-D-gluconate [cytoplasm] + H+ [cytoplasm] | several | - | idnT | -
5-Methylthio-D-ribose transport via proton symport (periplasm) | 5-Methylthio-D-ribose [cytoplasm] + H+ [cytoplasm] → 5-Methylthio-D-ribose [periplasm] + H+ [periplasm] | several | - | - | -
acetoacetate transport via proton symport  (periplasm) | Acetoacetate [periplasm] + H+ [periplasm] ⇌ Acetoacetate [cytoplasm] + H+ [cytoplasm] | several | - | atoE | -
acetaldehyde reversible transport (periplasm) | Acetaldehyde [periplasm] ⇌ Acetaldehyde [cytoplasm] | several | - | none (spontaneous) | -
N-Acetyl-D-glucosamine transport via PEP:Pyr PTS  (periplasm) | N-Acetyl-D-glucosamine [periplasm] + Phosphoenolpyruvate [cytoplasm] → N-Acetyl-D-glucosamine 6-phosphate [cytoplasm] + Pyruvate [cytoplasm] | several | - | (crr and ptsG and ptsH and ptsI) or (nagE and ptsH and ptsI) | -
pyruvate reversible transport via proton symport (periplasm) | H+ [periplasm] + Pyruvate [periplasm] ⇌ H+ [cytoplasm] + Pyruvate [cytoplasm] | several | - | - | -
N-acetyl-D-mannosamine transport via PTS  (periplasm) | N-Acetyl-D-mannosamine [periplasm] + Phosphoenolpyruvate [cytoplasm] → N-Acetyl-D-mannosamine 6-phosphate [cytoplasm] + Pyruvate [cytoplasm] | several | - | manX and manY and manZ and ptsH and ptsI | -
N-acetylmuramate transport via PEP:Pyr PTS (periplasm) | N-Acetylmuramate [periplasm] + Phosphoenolpyruvate [cytoplasm] → N-acetylmuramate 6-phosphate [cytoplasm] + Pyruvate [cytoplasm] | several | - | crr and murP and ptsH and ptsI | -
N-acetylneuraminate proton symport (periplasm) | N-Acetylneuraminate [periplasm] + H+ [periplasm] → N-Acetylneuraminate [cytoplasm] + H+ [cytoplasm] | several | - | nanT | -
O-Acetyl-L-serine export via facilitated transport | O-Acetyl-L-serine [cytoplasm] → O-Acetyl-L-serine [periplasm] | several | - | eamB or eamA | -
acetate reversible transport via proton symport (periplasm) | Acetate [periplasm] + H+ [periplasm] ⇌ Acetate [cytoplasm] + H+ [cytoplasm] | several | - | - | -
Na+/Acetate symport (periplasm) | Acetate [periplasm] + Sodium [periplasm] → Acetate [cytoplasm] + Sodium [cytoplasm] | several | - | actP | -
adenine transport via proton symport (reversible) (periplasm) | Adenine [periplasm] + H+ [periplasm] ⇌ Adenine [cytoplasm] + H+ [cytoplasm] | several | - | xanP or adeP | -
adenosine transport in via proton symport (periplasm) | Adenosine [periplasm] + H+ [periplasm] → Adenosine [cytoplasm] + H+ [cytoplasm] | several | - | nupG or nupC | -
Adenosylcobalamin transport via ABC system (periplasm) | Adenosylcobalamin [periplasm] + ATP [cytoplasm] + H2O [cytoplasm] → Adenosylcobalamin [cytoplasm] + ADP [cytoplasm] + H+ [cytoplasm] + Phosphate [cytoplasm] | several | - | btuC and btuD and btuF | -
2-oxoglutarate reversible transport via symport (periplasm) | 2-Oxoglutarate [periplasm] + H+ [periplasm] ⇌ 2-Oxoglutarate [cytoplasm] + H+ [cytoplasm] | several | - | kgtP | -
D-alanyl-D-alanine (DalaDala) transport via ABC system (periplasm) | D-Alanyl-D-alanine [periplasm] + ATP [cytoplasm] + H2O [cytoplasm] → ADP [cytoplasm] + D-Alanyl-D-alanine [cytoplasm] + H+ [cytoplasm] + Phosphate [cytoplasm] | several | - | (ddpA and ddpB and ddpC and ddpD and ddpF) or (dppA and dppB and dppC and dppD and dppF) | -
L-alanine transport via ABC system (periplasm) | L-Alanine [periplasm] + ATP [cytoplasm] + H2O [cytoplasm] → ADP [cytoplasm] + L-Alanine [cytoplasm] + H+ [cytoplasm] + Phosphate [cytoplasm] | several | - | livF and livG and livH and livJ and livM | -
L-alanine transport in via proton symport (periplasm) | L-Alanine [periplasm] + H+ [periplasm] → L-Alanine [cytoplasm] + H+ [cytoplasm] | several | - | cycA | -
L-alanine transport in via sodium symport (periplasm) | L-Alanine [periplasm] + Sodium [periplasm] → L-Alanine [cytoplasm] + Sodium [cytoplasm] | several | - | yaaJ | -
allantoin transport in via proton symport (periplasm) | Allantoin [periplasm] + H+ [periplasm] ⇌ Allantoin [cytoplasm] + H+ [cytoplasm] | several | - | allW | -
D-allose transport via ABC system (periplasm) | D-Allose [periplasm] + ATP [cytoplasm] + H2O [cytoplasm] → ADP [cytoplasm] + D-Allose [cytoplasm] + H+ [cytoplasm] + Phosphate [cytoplasm] | several | - | alsA and alsB and alsC | -
aerobactin transport via ABC system (periplasm) | Aerobactin [periplasm] + ATP [cytoplasm] + H2O [cytoplasm] → ADP [cytoplasm] + Aerobactin [cytoplasm] + H+ [cytoplasm] + Phosphate [cytoplasm] | several | - | fhuB and fhuC and fhuD | -
arbutin transport via PEP:Pyr PTS (periplasm) | Arbutin [periplasm] + Phosphoenolpyruvate [cytoplasm] → Arbutin 6-phosphate [cytoplasm] + Pyruvate [cytoplasm] | several | - | (bglF and ptsH and ptsI) or (ascF and ptsH and ptsI) | -
L-ascorbate transport via PEP:Pyr PTS (periplasm) | L-Ascorbate [periplasm] + Phosphoenolpyruvate [cytoplasm] → L-ascorbate-6-phosphate [cytoplasm] + Pyruvate [cytoplasm] | several | - | ptsH and ptsI and ulaC and ulaB and ulaA | -
L-asparagine transport via ABC system (periplasm) | L-Asparagine [periplasm] + ATP [cytoplasm] + H2O [cytoplasm] → ADP [cytoplasm] + L-Asparagine [cytoplasm] + H+ [cytoplasm] + Phosphate [cytoplasm] | several | - | - | -
L-asparagine reversible transport via proton symport (periplasm) | L-Asparagine [periplasm] + H+ [periplasm] ⇌ L-Asparagine [cytoplasm] + H+ [cytoplasm] | several | - | ansP | -
arsenite efflux via ATP hydrolysis (periplasm) | arsenite [cytoplasm] + ATP [cytoplasm] + H2O [cytoplasm] → ADP [cytoplasm] + arsenite [periplasm] + H+ [cytoplasm] + Phosphate [cytoplasm] | several | 3.6.3.16 | arsB | -
L-aspartate transport via ABC system (periplasm) | L-Aspartate [periplasm] + ATP [cytoplasm] + H2O [cytoplasm] → ADP [cytoplasm] + L-Aspartate [cytoplasm] + H+ [cytoplasm] + Phosphate [cytoplasm] | several | 3.6.3.21 | gltI and gltJ and gltK and gltL | -
Aspartate transport via proton symport (2 H) (periplasm) | L-Aspartate [periplasm] + 2 H+ [periplasm] → L-Aspartate [cytoplasm] + 2 H+ [cytoplasm] | several | - | dctA | -
L-asparate transport via proton symport (3 H) (periplasm) | L-Aspartate [periplasm] + 3 H+ [periplasm] → L-Aspartate [cytoplasm] + 3 H+ [cytoplasm] | several | - | dcuA or dcuB | -
L-aspartate transport in via proton symport (periplasm) | L-Aspartate [periplasm] + H+ [periplasm] → L-Aspartate [cytoplasm] + H+ [cytoplasm] | several | - | gltP | -
beta-alanine transport in via proton symport (periplasm) | beta-Alanine [periplasm] + H+ [periplasm] → beta-Alanine [cytoplasm] + H+ [cytoplasm] | several | - | cycA | -
Biotin transport via proton symport (periplasm) | Biotin [periplasm] + H+ [periplasm] → Biotin [cytoplasm] + H+ [cytoplasm] | several | - | - | -
butanesulfonate transport via ABC system (periplasm) | ATP [cytoplasm] + butanesulfonate [periplasm] + H2O [cytoplasm] → ADP [cytoplasm] + butanesulfonate [cytoplasm] + H+ [cytoplasm] + Phosphate [cytoplasm] | several | - | (ssuA and ssuB and ssuC) or (tauA and tauB and tauC) | -
Butyrate transport via proton symport, reversible (periplasm) | Butyrate (n-C4:0) [periplasm] + H+ [periplasm] ⇌ Butyrate (n-C4:0) [cytoplasm] + H+ [cytoplasm] | several | - | atoE | -
Cobinamide transport via ABC system (uptake, periplasm) | ATP [cytoplasm] + Cobinamide [periplasm] + H2O [cytoplasm] → ADP [cytoplasm] + Cobinamide [cytoplasm] + H+ [cytoplasm] + Phosphate [cytoplasm] | several | 3.6.3.33 | btuC and btuD and btuF | -
Cob(1)alamin transport via ABC system (periplasm) | ATP [cytoplasm] + Cob(I)alamin [periplasm] + H2O [cytoplasm] → ADP [cytoplasm] + Cob(I)alamin [cytoplasm] + H+ [cytoplasm] + Phosphate [cytoplasm] | several | 3.6.3.33 | btuC and btuD and btuF | -
L-Cysteinylglycine (Cys-Gly) transport via ABC system (periplasm) | ATP [cytoplasm] + Cys-Gly [periplasm] + H2O [cytoplasm] → ADP [cytoplasm] + Cys-Gly [cytoplasm] + H+ [cytoplasm] + Phosphate [cytoplasm] | several | - | dppA and dppB and dppC and dppD and dppF | -
choline transport via ABC system (periplasm) | ATP [cytoplasm] + Choline [periplasm] + H2O [cytoplasm] → ADP [cytoplasm] + Choline [cytoplasm] + H+ [cytoplasm] + Phosphate [cytoplasm] | several | - | yehW and yehX and yehY and osmF | -
choline transport via proton symport (periplasm) | Choline [periplasm] + H+ [periplasm] → Choline [cytoplasm] + H+ [cytoplasm] | several | - | betT or yeaV | -
chitobiose transport via PEP:Pyr PTS (periplasm) | N,N'-diacetylchitobiose [periplasm] + Phosphoenolpyruvate [cytoplasm] → diacetylchitobiose-6-phosphate [cytoplasm] + Pyruvate [cytoplasm] | several | - | ptsI | -
CO2 transporter via diffusion (periplasm) | CO2 [periplasm] ⇌ CO2 [cytoplasm] | several | - | none (spontaneous) | -
coprogen transport via ABC system (periplasm) | ATP [cytoplasm] + coprogen [periplasm] + H2O [cytoplasm] → ADP [cytoplasm] + coprogen [cytoplasm] + H+ [cytoplasm] + Phosphate [cytoplasm] | several | - | fhuB and fhuC and fhuD | -
L-carnitine transport via ABC system (periplasm) | ATP [cytoplasm] + L-Carnitine [periplasm] + H2O [cytoplasm] → ADP [cytoplasm] + L-Carnitine [cytoplasm] + H+ [cytoplasm] + Phosphate [cytoplasm] | several | - | proV and proW and proX | -
L-carnitine outward transport (H+ antiport) | L-Carnitine [periplasm] + H+ [periplasm] ⇌ L-Carnitine [cytoplasm] + H+ [cytoplasm] | several | - | proP | -
Carnitine/butyrobetaine antiporter (periplasm) | L-Carnitine [periplasm] + gamma-butyrobetaine [cytoplasm] → L-Carnitine [cytoplasm] + gamma-butyrobetaine [periplasm] | several | - | caiT | -
cytosine transport in via proton symport (periplasm) | Cytosine [periplasm] + H+ [periplasm] → Cytosine [cytoplasm] + H+ [cytoplasm] | several | - | codB | -
crotonobetaine transport via ABC system (periplasm) | ATP [cytoplasm] + crotonobetaine [periplasm] + H2O [cytoplasm] → ADP [cytoplasm] + crotonobetaine [cytoplasm] + H+ [cytoplasm] + Phosphate [cytoplasm] | several | - | proV and proW and proX | -
cronobetaine outward transport (H+ antiport) | crotonobetaine [periplasm] + H+ [periplasm] ⇌ crotonobetaine [cytoplasm] + H+ [cytoplasm] | several | - | proP | -
Cyanate transport via proton symport (periplasm) | Cyanate [periplasm] + H+ [periplasm] → Cyanate [cytoplasm] + H+ [cytoplasm] | several | - | cynX | -
D-cysteine uptake via ABC system (periplasm) | ATP [cytoplasm] + D-Cysteine [periplasm] + H2O [cytoplasm] → ADP [cytoplasm] + D-Cysteine [cytoplasm] + H+ [cytoplasm] + Phosphate [cytoplasm] | several | - | - | -
cytidine transport in via proton symport (periplasm) | Cytidine [periplasm] + H+ [periplasm] → Cytidine [cytoplasm] + H+ [cytoplasm] | several | - | nupC or nupG | -
deoxyadenosine transport in via proton symport (periplasm) | Deoxyadenosine [periplasm] + H+ [periplasm] → Deoxyadenosine [cytoplasm] + H+ [cytoplasm] | several | - | nupG or nupC | -
D-alanine transport in via proton symport (periplasm) | D-Alanine [periplasm] + H+ [periplasm] → D-Alanine [cytoplasm] + H+ [cytoplasm] | several | - | cycA | -
M-diaminopimelic acid ABC transport (periplasm) | meso-2,6-Diaminoheptanedioate [periplasm] + ATP [cytoplasm] + H2O [cytoplasm] → meso-2,6-Diaminoheptanedioate [cytoplasm] + ADP [cytoplasm] + H+ [cytoplasm] + Phosphate [cytoplasm] | several | - | - | -
deoxycytidine transport in via proton symport (periplasm) | Deoxycytidine [periplasm] + H+ [periplasm] → Deoxycytidine [cytoplasm] + H+ [cytoplasm] | several | - | nupC or nupG | -
2-dehydro-3-deoxy-D-gluconate transport via proton symport, reversible (periplasm) | 2-Dehydro-3-deoxy-D-gluconate [periplasm] + H+ [periplasm] ⇌ 2-Dehydro-3-deoxy-D-gluconate [cytoplasm] + H+ [cytoplasm] | several | - | kdgT | -
deoxyguanosine transport in via proton symport (periplasm) | Deoxyguanosine [periplasm] + H+ [periplasm] → Deoxyguanosine [cytoplasm] + H+ [cytoplasm] | several | - | nupG | -
Dihydroxyacetone transport via facilitated diffusion (periplasm) | Dihydroxyacetone [periplasm] ⇌ Dihydroxyacetone [cytoplasm] | several | - | - | -
deoxyinosine transport in via proton symport (periplasm) | Deoxyinosine [periplasm] + H+ [periplasm] → Deoxyinosine [cytoplasm] + H+ [cytoplasm] | several | - | nupG | -
Dimethyl sulfoxide transport via diffusion (periplasm) | Dimethyl sulfoxide [periplasm] ⇌ Dimethyl sulfoxide [cytoplasm] | several | - | none (spontaneous) | -
D-serine transport in via proton symport (periplasm) | H+ [periplasm] + D-Serine [periplasm] → H+ [cytoplasm] + D-Serine [cytoplasm] | several | - | cycA | -
deoxyuridine transport in via proton symport (periplasm) | Deoxyuridine [periplasm] + H+ [periplasm] → Deoxyuridine [cytoplasm] + H+ [cytoplasm] | several | - | nupG or nupC | -
ethanolamine transport in via proton symport | Ethanolamine [periplasm] + H+ [periplasm] → Ethanolamine [cytoplasm] + H+ [cytoplasm] | several | - | - | -
ethanesulfonate transport via ABC system (periplasm) | ATP [cytoplasm] + ethanesulfonate [periplasm] + H2O [cytoplasm] → ADP [cytoplasm] + ethanesulfonate [cytoplasm] + H+ [cytoplasm] + Phosphate [cytoplasm] | several | - | ssuA and ssuB and ssuC | -
ethanol reversible transport via diffusion (periplasm) | Ethanol [periplasm] ⇌ Ethanol [cytoplasm] | several | - | none (spontaneous) | -
Fructose-6-phosphate transport via phosphate antiport (periplasm) | D-Fructose 6-phosphate [periplasm] + 2 Phosphate [cytoplasm] → D-Fructose 6-phosphate [cytoplasm] + 2 Phosphate [periplasm] | several | - | uhpT | -
formaldehyde transport via diffusion (periplasm) | Formaldehyde [periplasm] ⇌ Formaldehyde [cytoplasm] | several | - | none (spontaneous) | -
enterochelin transport (secretion) | Enterochelin [cytoplasm] + H+ [periplasm] → Enterochelin [periplasm] + H+ [cytoplasm] | several | - | entS | -
Fructoselysine transport via proton symport (periplasm) | fructoselysine [periplasm] + H+ [periplasm] → fructoselysine [cytoplasm] + H+ [cytoplasm] | several | - | frlA | -
D-fructuronate transport via proton symport, reversible (periplasm) | D-Fructuronate [periplasm] + H+ [periplasm] ⇌ D-Fructuronate [cytoplasm] + H+ [cytoplasm] | several | - | gntP | -
Fructose transport via PEP:Pyr PTS (f6p generating) (periplasm) | D-Fructose [periplasm] + Phosphoenolpyruvate [cytoplasm] → D-Fructose 6-phosphate [cytoplasm] + Pyruvate [cytoplasm] | several | - | manX and manY and manZ and ptsH and ptsI | -
D-fructose transport via PEP:Pyr PTS (periplasm) | D-Fructose [periplasm] + Phosphoenolpyruvate [cytoplasm] → D-Fructose 1-phosphate [cytoplasm] + Pyruvate [cytoplasm] | several | - | fruA and fruB and ptsH and ptsI | -
L-fucose transport via proton symport (periplasm) | L-Fucose [periplasm] + H+ [periplasm] ⇌ L-Fucose [cytoplasm] + H+ [cytoplasm] | several | - | fucP | -
Fumarate transport via proton symport (2 H) (periplasm) | Fumarate [periplasm] + 2 H+ [periplasm] → Fumarate [cytoplasm] + 2 H+ [cytoplasm] | several | - | dctA | -
Fumarate transport via proton symport (3 H) (periplasm) | Fumarate [periplasm] + 3 H+ [periplasm] → Fumarate [cytoplasm] + 3 H+ [cytoplasm] | several | - | dcuA or dcuB or dcuC | -
sn-glycerol-3-phosphocholine transport via ABC system (periplasm) | ATP [cytoplasm] + sn-Glycero-3-phosphocholine [periplasm] + H2O [cytoplasm] → ADP [cytoplasm] + sn-Glycero-3-phosphocholine [cytoplasm] + H+ [cytoplasm] + Phosphate [cytoplasm] | several | - | ugpA and ugpB and ugpC and ugpE | -
sn-glycerol-3-phosphoethanolamine transport via ABC system (periplasm) | ATP [cytoplasm] + sn-Glycero-3-phosphoethanolamine [periplasm] + H2O [cytoplasm] → ADP [cytoplasm] + sn-Glycero-3-phosphoethanolamine [cytoplasm] + H+ [cytoplasm] + Phosphate [cytoplasm] | several | - | ugpA and ugpB and ugpC and ugpE | -
sn-glycerol-3-phosphoglycerol transport via ABC system (periplasm) | ATP [cytoplasm] + Glycerophosphoglycerol [periplasm] + H2O [cytoplasm] → ADP [cytoplasm] + Glycerophosphoglycerol [cytoplasm] + H+ [cytoplasm] + Phosphate [cytoplasm] | several | - | ugpA and ugpB and ugpC and ugpE | -
sn-glycerol-3-phosphoethanolamine transport via ABC system (periplasm) | ATP [cytoplasm] + sn-Glycero-3-phospho-1-inositol [periplasm] + H2O [cytoplasm] → ADP [cytoplasm] + sn-Glycero-3-phospho-1-inositol [cytoplasm] + H+ [cytoplasm] + Phosphate [cytoplasm] | several | - | ugpA and ugpB and ugpC and ugpE | -
sn-glycerol-3-phosphoserine transport via ABC system (periplasm) | ATP [cytoplasm] + Glycerophosphoserine [periplasm] + H2O [cytoplasm] → ADP [cytoplasm] + Glycerophosphoserine [cytoplasm] + H+ [cytoplasm] + Phosphate [cytoplasm] | several | - | ugpA and ugpB and ugpC and ugpE | -
Glucose-6-phosphate transport via phosphate antiport (periplasm) | D-Glucose 6-phosphate [periplasm] + 2 Phosphate [cytoplasm] → D-Glucose 6-phosphate [cytoplasm] + 2 Phosphate [periplasm] | several | - | uhpT | -
L-galactonate transport via proton symport (periplasm) | L-Galactonate [periplasm] + H+ [periplasm] → L-Galactonate [cytoplasm] + H+ [cytoplasm] | several | - | lgoT | -
D-galactonate transport via proton symport (periplasm) | D-Galactonate [periplasm] + H+ [periplasm] → D-Galactonate [cytoplasm] + H+ [cytoplasm] | several | - | dgoT | -
D-galactarte transport via proton symport, reversible (periplasm) | D-Galactarate [periplasm] + H+ [periplasm] ⇌ D-Galactarate [cytoplasm] + H+ [cytoplasm] | several | - | gudP or garP | -
Galactitol transport via PEP:Pyr PTS (periplasm) | Galactitol [periplasm] + Phosphoenolpyruvate [cytoplasm] → Galactitol 1-phosphate [cytoplasm] + Pyruvate [cytoplasm] | several | - | gatA and gatB and gatC and ptsH and ptsI | -
D-galacturonate transport via proton symport, reversible (periplasm) | D-Galacturonate [periplasm] + H+ [periplasm] ⇌ D-Galacturonate [cytoplasm] + H+ [cytoplasm] | several | - | exuT | -
D-galactose transport via ABC system (periplasm) | ATP [cytoplasm] + D-Galactose [periplasm] + H2O [cytoplasm] → ADP [cytoplasm] + D-Galactose [cytoplasm] + H+ [cytoplasm] + Phosphate [cytoplasm] | several | 3.6.3.17 | (mglA and mglB and mglC) or (yjfF and ytfQ and ytfR and ytfT) | -
D-galactose transport in via proton symport (periplasm) | D-Galactose [periplasm] + H+ [periplasm] → D-Galactose [cytoplasm] + H+ [cytoplasm] | several | - | galP | -
D-Glucosamine 6-phosphate transport via phosphate antiport (periplasm) | D-Glucosamine 6-phosphate [periplasm] + 2 Phosphate [cytoplasm] → D-Glucosamine 6-phosphate [cytoplasm] + 2 Phosphate [periplasm] | several | - | uhpT | -
D-glucosamine transport via PEP:Pyr PTS (periplasm) | D-Glucosamine [periplasm] + Phosphoenolpyruvate [cytoplasm] → D-Glucosamine 6-phosphate [cytoplasm] + Pyruvate [cytoplasm] | several | - | manX and manY and manZ and ptsH and ptsI | -
D-gluconate transport via proton symport, reversible (periplasm) | D-Gluconate [periplasm] + H+ [periplasm] ⇌ D-Gluconate [cytoplasm] + H+ [cytoplasm] | several | - | gntP or gntU or gntT or idnT | -
D-glucarate transport via proton symport, reversible (periplasm) | D-Glucarate [periplasm] + H+ [periplasm] ⇌ D-Glucarate [cytoplasm] + H+ [cytoplasm] | several | - | garP or gudP | -
D-glucuronate transport via proton symport, reversible (periplasm) | D-Glucuronate [periplasm] + H+ [periplasm] ⇌ D-Glucuronate [cytoplasm] + H+ [cytoplasm] | several | - | kdgT or exuT | -
D-glucose transport via ABC system (periplasm) | ATP [cytoplasm] + D-Glucose [periplasm] + H2O [cytoplasm] → ADP [cytoplasm] + D-Glucose [cytoplasm] + H+ [cytoplasm] + Phosphate [cytoplasm] | several | 3.6.3.17 | mglA and mglB and mglC | -
D-glucose transport via PEP:Pyr PTS (periplasm) | D-Glucose [periplasm] + Phosphoenolpyruvate [cytoplasm] → D-Glucose 6-phosphate [cytoplasm] + Pyruvate [cytoplasm] | several | - | (crr and malX and ptsH and ptsI) or (crr and ptsG and ptsH and ptsI) or (manX and manY and manZ and ptsH and ptsI) | -
D-glucose transport in via proton symport (periplasm) | D-Glucose [periplasm] + H+ [periplasm] → D-Glucose [cytoplasm] + H+ [cytoplasm] | several | - | galP | -
L-glutamine transport via ABC system (periplasm) | ATP [cytoplasm] + L-Glutamine [periplasm] + H2O [cytoplasm] → ADP [cytoplasm] + L-Glutamine [cytoplasm] + H+ [cytoplasm] + Phosphate [cytoplasm] | several | 3.6.3.21 | glnH and glnP and glnQ | -
L-glutamate transport via ABC system (periplasm) | ATP [cytoplasm] + L-Glutamate [periplasm] + H2O [cytoplasm] → ADP [cytoplasm] + L-Glutamate [cytoplasm] + H+ [cytoplasm] + Phosphate [cytoplasm] | several | 3.6.3.21 | gltI and gltJ and gltK and gltL | -
4-aminobutyrate/glutamate antiport (periplasm) | 4-Aminobutanoate [cytoplasm] + L-Glutamate [periplasm] ⇌ 4-Aminobutanoate [periplasm] + L-Glutamate [cytoplasm] | several | - | gadC | -
4-aminobutyrate transport in via proton symport (periplasm) | 4-Aminobutanoate [periplasm] + H+ [periplasm] → 4-Aminobutanoate [cytoplasm] + H+ [cytoplasm] | several | - | gabP | -
L-glutamate transport via proton symport, reversible (periplasm) | L-Glutamate [periplasm] + H+ [periplasm] ⇌ L-Glutamate [cytoplasm] + H+ [cytoplasm] | several | - | gltP | -
Na+/glutamate symport (periplasm) | L-Glutamate [periplasm] + Sodium [periplasm] → L-Glutamate [cytoplasm] + Sodium [cytoplasm] | several | - | gltS | -
Glyceraldehyde facilitated diffusion (periplasm) | D-Glyceraldehyde [periplasm] ⇌ D-Glyceraldehyde [cytoplasm] | several | - | glpF | -
Glycine betaine transport via ABC system (periplasm) | ATP [cytoplasm] + Glycine betaine [periplasm] + H2O [cytoplasm] → ADP [cytoplasm] + Glycine betaine [cytoplasm] + H+ [cytoplasm] + Phosphate [cytoplasm] | several | - | yehW and yehX and yehY and osmF | -
Glycine betaine transport via proton symport (periplasm) | Glycine betaine [periplasm] + H+ [periplasm] → Glycine betaine [cytoplasm] + H+ [cytoplasm] | several | - | yeaV or proP | -
sn-Glycerol 2-phosphate transport via ABC system (periplasm) | ATP [cytoplasm] + Glycerol 2-phosphate [periplasm] + H2O [cytoplasm] → ADP [cytoplasm] + Glycerol 2-phosphate [cytoplasm] + H+ [cytoplasm] + Phosphate [cytoplasm] | several | - | ugpA and ugpB and ugpC and ugpE | -
sn-Glycerol 3-phosphate transport via ABC system (periplasm) | ATP [cytoplasm] + Glycerol 3-phosphate [periplasm] + H2O [cytoplasm] → ADP [cytoplasm] + Glycerol 3-phosphate [cytoplasm] + H+ [cytoplasm] + Phosphate [cytoplasm] | several | 3.6.3.20 | ugpA and ugpB and ugpC and ugpE | -
Glycerol-3-phosphate : phosphate antiporter (periplasm) | Glycerol 3-phosphate [periplasm] + Phosphate [cytoplasm] → Glycerol 3-phosphate [cytoplasm] + Phosphate [periplasm] | several | - | glpT | -
D-glycerate transport via proton symport, reversible (periplasm) | (R)-Glycerate [periplasm] + H+ [periplasm] ⇌ (R)-Glycerate [cytoplasm] + H+ [cytoplasm] | several | - | gudP or garP | -
glycolate transport via proton symport, reversible (periplasm) | Glycolate [periplasm] + H+ [periplasm] ⇌ Glycolate [cytoplasm] + H+ [cytoplasm] | several | - | lldP or glcA | -
glycolate transport via sodium symport (periplasm) | Glycolate [periplasm] + Sodium [periplasm] → Glycolate [cytoplasm] + Sodium [cytoplasm] | several | - | actP | -
glycerol transport via channel (periplasm) | Glycerol [cytoplasm] ⇌ Glycerol [periplasm] | several | - | glpF (can also be spontaneous) | -
glycine transport in via proton symport (periplasm) | Glycine [periplasm] + H+ [periplasm] → Glycine [cytoplasm] + H+ [cytoplasm] | several | - | cycA or yeaV | -
glycine transport in via sodium symport (periplasm) | Glycine [periplasm] + Sodium [periplasm] → Glycine [cytoplasm] + Sodium [cytoplasm] | several | - | yaaJ | -
guanosine transport in via proton symport (periplasm) | Guanosine [periplasm] + H+ [periplasm] → Guanosine [cytoplasm] + H+ [cytoplasm] | several | - | nupG | -
guanine transport in via proton symport (periplasm) | Guanine [periplasm] + H+ [periplasm] → Guanine [cytoplasm] + H+ [cytoplasm] | several | - | xanP | -
Guanine transport via diffusion (periplasm) | Guanine [periplasm] ⇌ Guanine [cytoplasm] | several | - | - | -
H2O transport via diffusion (periplasm) | H2O [periplasm] ⇌ H2O [cytoplasm] | several | - | aqpZ (can also be spontaneous) | -
h2s transport (periplasm) | Hydrogen sulfide [cytoplasm] → Hydrogen sulfide [periplasm] | several | - | none (spontaneous) | -
hydrogen transport diffusion (periplasm) | H2 [periplasm] ⇌ H2 [cytoplasm] | several | - | none (spontaneous) | -
3-hydroxycinnamic acid transport via proton symport, reversible (periplasm) | 3-hydroxycinnamic acid [periplasm] + H+ [periplasm] ⇌ 3-hydroxycinnamic acid [cytoplasm] + H+ [cytoplasm] | several | - | mhpT | -
hexanoate transport via proton symport, reversible (periplasm) | H+ [periplasm] + Hexanoate (n-C6:0) [periplasm] ⇌ H+ [cytoplasm] + Hexanoate (n-C6:0) [cytoplasm] | several | - | atoE | -
L-histidine transport via ABC system (periplasm) | ATP [cytoplasm] + H2O [cytoplasm] + L-Histidine [periplasm] → ADP [cytoplasm] + H+ [cytoplasm] + L-Histidine [cytoplasm] + Phosphate [cytoplasm] | several | 3.6.3.21 | hisJ and hisM and hisP and hisQ | -
L-histidine reversible transport via proton symport (periplasm) | H+ [periplasm] + L-Histidine [periplasm] ⇌ H+ [cytoplasm] + L-Histidine [cytoplasm] | several | - | aroP | -
L-homoserineserine efflux via proton symport | H+ [periplasm] + L-Homoserine [cytoplasm] → H+ [cytoplasm] + L-Homoserine [periplasm] | several | - | rhtA or rhtB | -
3-(3-hydroxyphenyl)propionate transport via proton symport, reversible (periplasm) | 3-(3-hydroxy-phenyl)propionate [periplasm] + H+ [periplasm] ⇌ 3-(3-hydroxy-phenyl)propionate [cytoplasm] + H+ [cytoplasm] | several | - | mhpT | -
Hypoxanthine transport (periplasm) | Hypoxanthine [periplasm] ⇌ Hypoxanthine [cytoplasm] | several | - | - | -
L-idonate transport via proton symport, reversible (periplasm) | H+ [periplasm] + L-Idonate [periplasm] ⇌ H+ [cytoplasm] + L-Idonate [cytoplasm] | several | 3.6.3 | idnT | -
L-isoleucine transport via ABC system (periplasm) | ATP [cytoplasm] + H2O [cytoplasm] + L-Isoleucine [periplasm] → ADP [cytoplasm] + H+ [cytoplasm] + L-Isoleucine [cytoplasm] + Phosphate [cytoplasm] | several | - | livF and livG and livH and livJ and livM | -
L-isoleucine reversible transport via proton symport (periplasm) | H+ [periplasm] + L-Isoleucine [periplasm] ⇌ H+ [cytoplasm] + L-Isoleucine [cytoplasm] | several | - | brnQ | -
Na+/myo-inositol symporter (periplasm) | myo-Inositol [periplasm] + Sodium [periplasm] → myo-Inositol [cytoplasm] + Sodium [cytoplasm] | several | - | yidK | -